Pathway: Biosynthesis of secondary metabolites - Listeria monocytogenes serotype 4b LL195 (part 1 of 2)
KEGG pathway lmog01110
Organism: Listeria monocytogenes serotype 4b LL195 (Prokaryotes > Bacteria > Bacilli > Listeria)
Derived from the reference map by orthology, which does not show that the pathway is active here.
Class: Pathway map

Valine/isoleucine biosynthesis, pyruvate => valine / 2-oxobutanoate => isoleucine (module M00019, complete in this genome):
1. Pyruvate <=> (S)-2-Acetolactate. (S)-2-Acetolactate + CO2 <=> 2 Pyruvate (R00226, EC 2.2.1.6). Catalysed by acetolactate synthase I/II/III large subunit: ilvB (BN389_20020), alsS (BN389_20250); acetolactate synthase I/III small subunit: ilvH (BN389_20030).
2. (S)-2-Acetolactate <=> 3-Hydroxy-3-methyl-2-oxobutanoic acid (R05071, EC 1.1.1.86). Catalysed by ketol-acid reductoisomerase: ilvC (BN389_20040).
3. 3-Hydroxy-3-methyl-2-oxobutanoic acid <=> (R)-2,3-Dihydroxy-3-methylbutanoate. (R)-2,3-Dihydroxy-3-methylbutanoate + NADP+ <=> 3-Hydroxy-3-methyl-2-oxobutanoic acid + NADPH + H+ (R04440, EC 1.1.1.86). Catalysed by ketol-acid reductoisomerase: ilvC.
Alternative to steps 2-3: (S)-2-Acetolactate => (R)-2,3-Dihydroxy-3-methylbutanoate. (R)-2,3-Dihydroxy-3-methylbutanoate + NADP+ <=> (S)-2-Acetolactate + NADPH + H+ (R04439, EC 1.1.1.86). Catalysed by ketol-acid reductoisomerase: ilvC.
4. (R)-2,3-Dihydroxy-3-methylbutanoate <=> 3-Methyl-2-oxobutanoic acid. (R)-2,3-Dihydroxy-3-methylbutanoate <=> 3-Methyl-2-oxobutanoic acid + H2O (R04441, EC 4.2.1.9). Catalysed by dihydroxy-acid dehydratase: ilvD (BN389_20010).
5. 3-Methyl-2-oxobutanoic acid <=> L-Valine. L-Valine + 2-Oxoglutarate <=> 3-Methyl-2-oxobutanoic acid + L-Glutamate (R01214, EC 2.6.1.42). Catalysed by branched-chain amino acid aminotransferase: ilvE (BN389_10090).
6. New starting compound: 2-Oxobutanoate <=> (S)-2-Aceto-2-hydroxybutanoate. Pyruvate + 2-Oxobutanoate <=> (S)-2-Aceto-2-hydroxybutanoate + CO2 (R08648, EC 2.2.1.6). Catalysed by acetolactate synthase I/II/III large subunit: ilvB, alsS; acetolactate synthase I/III small subunit: ilvH.
7. (S)-2-Aceto-2-hydroxybutanoate <=> (R)-3-Hydroxy-3-methyl-2-oxopentanoate (R05069, EC 1.1.1.86). Catalysed by ketol-acid reductoisomerase: ilvC.
8. (R)-3-Hydroxy-3-methyl-2-oxopentanoate <=> (R)-2,3-Dihydroxy-3-methylpentanoate. (R)-2,3-Dihydroxy-3-methylpentanoate + NADP+ <=> (R)-3-Hydroxy-3-methyl-2-oxopentanoate + NADPH + H+ (R05068, EC 1.1.1.86). Catalysed by ketol-acid reductoisomerase: ilvC.
9. (R)-2,3-Dihydroxy-3-methylpentanoate <=> (S)-3-Methyl-2-oxopentanoic acid. (R)-2,3-Dihydroxy-3-methylpentanoate <=> (S)-3-Methyl-2-oxopentanoic acid + H2O (R05070, EC 4.2.1.9). Catalysed by dihydroxy-acid dehydratase: ilvD.
10. (S)-3-Methyl-2-oxopentanoic acid <=> L-Isoleucine. L-Isoleucine + 2-Oxoglutarate <=> (S)-3-Methyl-2-oxopentanoic acid + L-Glutamate (R02199, EC 2.6.1.42). Catalysed by branched-chain amino acid aminotransferase: ilvE.

Menaquinone biosynthesis, chorismate (+ polyprenyl-PP) => menaquinol (module M00116, complete in this genome):
1. Chorismate <=> Isochorismate (R01717, EC 5.4.4.2). Catalysed by menaquinone-specific isochorismate synthase: menF (BN389_17040).
2. Isochorismate <=> 2-Succinyl-5-enolpyruvyl-6-hydroxy-3-cyclohexene-1-carboxylate. Isochorismate + 2-Oxoglutarate <=> 2-Succinyl-5-enolpyruvyl-6-hydroxy-3-cyclohexene-1-carboxylate + CO2 (R08165, EC 2.2.1.9). Catalysed by 2-succinyl-5-enolpyruvyl-6-hydroxy-3-cyclohexene-1-carboxylate synthase: menD (BN389_17030).
3. 2-Succinyl-5-enolpyruvyl-6-hydroxy-3-cyclohexene-1-carboxylate <=> (1R,6R)-6-Hydroxy-2-succinylcyclohexa-2,4-diene-1-carboxylate. 2-Succinyl-5-enolpyruvyl-6-hydroxy-3-cyclohexene-1-carboxylate <=> (1R,6R)-6-Hydroxy-2-succinylcyclohexa-2,4-diene-1-carboxylate + Pyruvate (R08166, EC 4.2.99.20). Catalysed by 2-succinyl-6-hydroxy-2,4-cyclohexadiene-1-carboxylate synthase: ytxM (BN389_17020).
4. (1R,6R)-6-Hydroxy-2-succinylcyclohexa-2,4-diene-1-carboxylate <=> 2-Succinylbenzoate. 2-Succinylbenzoate + H2O <=> (1R,6R)-6-Hydroxy-2-succinylcyclohexa-2,4-diene-1-carboxylate (R04031, EC 4.2.1.113). Catalysed by o-succinylbenzoate synthase: menC (BN389_24830).
5. 2-Succinylbenzoate <=> 2-Succinylbenzoyl-CoA. ATP + 2-Succinylbenzoate + CoA <=> AMP + Diphosphate + 2-Succinylbenzoyl-CoA (R04030, EC 6.2.1.26). Catalysed by o-succinylbenzoate---CoA ligase: menE (BN389_17000).
6. 2-Succinylbenzoyl-CoA <=> 1,4-Dihydroxy-2-naphthoyl-CoA. 2-Succinylbenzoyl-CoA <=> 1,4-Dihydroxy-2-naphthoyl-CoA + H2O (R07263, EC 4.1.3.36). Catalysed by naphthoate synthase: menB (BN389_17010).
7. 1,4-Dihydroxy-2-naphthoyl-CoA <=> 1,4-Dihydroxy-2-naphthoate. 1,4-Dihydroxy-2-naphthoyl-CoA + H2O <=> 1,4-Dihydroxy-2-naphthoate + CoA (R07262, EC 3.1.2.28). Catalysed by 1,4-dihydroxy-2-naphthoyl-CoA hydrolase: yuxO (BN389_23520).
8. 1,4-Dihydroxy-2-naphthoate + all-trans-Polyprenyl diphosphate <=> Demethylmenaquinol. all-trans-Polyprenyl diphosphate + 1,4-Dihydroxy-2-naphthoate <=> Demethylmenaquinol + Diphosphate + CO2 (R10757, EC 2.5.1.74). Catalysed by 1,4-dihydroxy-2-naphthoate polyprenyltransferase: menA (BN389_17050).
9. Demethylmenaquinol <=> Menaquinol. Demethylmenaquinol + S-Adenosyl-L-methionine <=> Menaquinol + S-Adenosyl-L-homocysteine (R09736, EC 2.1.1.163). Catalysed by demethylmenaquinone methyltransferase / 2-methoxy-6-polyprenyl-1,4-benzoquinol methylase: ubiE_2 (BN389_19560).

C5 isoprenoid biosynthesis, non-mevalonate pathway (module M00096, complete in this genome):
1. D-Glyceraldehyde 3-phosphate + Pyruvate <=> 1-Deoxy-D-xylulose 5-phosphate. Pyruvate + D-Glyceraldehyde 3-phosphate <=> 1-Deoxy-D-xylulose 5-phosphate + CO2 (R05636, EC 2.2.1.7). Catalysed by 1-deoxy-D-xylulose-5-phosphate synthase: dxs (BN389_13890).
2. 1-Deoxy-D-xylulose 5-phosphate <=> 2-C-Methyl-D-erythritol 4-phosphate. 2-C-Methyl-D-erythritol 4-phosphate + NADP+ <=> 1-Deoxy-D-xylulose 5-phosphate + NADPH + H+ (R05688, EC 1.1.1.267). Catalysed by 1-deoxy-D-xylulose-5-phosphate reductoisomerase: dxr (BN389_13410).
3. 2-C-Methyl-D-erythritol 4-phosphate <=> 4-(Cytidine 5'-diphospho)-2-C-methyl-D-erythritol. 2-C-Methyl-D-erythritol 4-phosphate + CTP <=> 4-(Cytidine 5'-diphospho)-2-C-methyl-D-erythritol + Diphosphate (R05633, EC 2.7.7.60). Catalysed by 2-C-methyl-D-erythritol 4-phosphate cytidylyltransferase: ispD1 (BN389_02500).
4. 4-(Cytidine 5'-diphospho)-2-C-methyl-D-erythritol <=> 2-Phospho-4-(cytidine 5'-diphospho)-2-C-methyl-D-erythritol. 4-(Cytidine 5'-diphospho)-2-C-methyl-D-erythritol + ATP <=> 2-Phospho-4-(cytidine 5'-diphospho)-2-C-methyl-D-erythritol + ADP (R05634, EC 2.7.1.148). Catalysed by 4-diphosphocytidyl-2-C-methyl-D-erythritol kinase: ispE (BN389_02030).
5. 2-Phospho-4-(cytidine 5'-diphospho)-2-C-methyl-D-erythritol <=> 2-C-Methyl-D-erythritol 2,4-cyclodiphosphate. 2-Phospho-4-(cytidine 5'-diphospho)-2-C-methyl-D-erythritol <=> 2-C-Methyl-D-erythritol 2,4-cyclodiphosphate + CMP (R05637, EC 4.6.1.12). Catalysed by 2-C-methyl-D-erythritol 2,4-cyclodiphosphate synthase: ispF (BN389_02510).
6. 2-C-Methyl-D-erythritol 2,4-cyclodiphosphate <=> 1-Hydroxy-2-methyl-2-butenyl 4-diphosphate. 2-C-Methyl-D-erythritol 2,4-cyclodiphosphate + 2 Reduced ferredoxin <=> 1-Hydroxy-2-methyl-2-butenyl 4-diphosphate + H2O + 2 Oxidized ferredoxin (R08689, EC 1.17.7.1). Catalysed by (E)-4-hydroxy-3-methylbut-2-enyl-diphosphate synthase: ispG (BN389_14670). Alternatively: 1-Hydroxy-2-methyl-2-butenyl 4-diphosphate + H2O + Oxidized flavodoxin <=> 2-C-Methyl-D-erythritol 2,4-cyclodiphosphate + Reduced flavodoxin (R10859, EC 1.17.7.3). Catalysed by (E)-4-hydroxy-3-methylbut-2-enyl-diphosphate synthase: ispG.
7. 1-Hydroxy-2-methyl-2-butenyl 4-diphosphate <=> Isopentenyl diphosphate. 1-Hydroxy-2-methyl-2-butenyl 4-diphosphate + 2 Reduced ferredoxin + 2 H+ <=> Isopentenyl diphosphate + 2 Oxidized ferredoxin + H2O (R05884, EC 1.17.7.4). Catalysed by 4-hydroxy-3-methylbut-2-en-1-yl diphosphate reductase: ispH (BN389_14770).
8. Isopentenyl diphosphate <=> Dimethylallyl diphosphate (R01123, EC 5.3.3.2). Catalysed by isopentenyl-diphosphate Delta-isomerase: fni (BN389_14080).

Shikimate pathway, phosphoenolpyruvate + erythrose-4P => chorismate (module M00022, complete in this genome):
1. Phosphoenolpyruvate + D-Erythrose 4-phosphate <=> 2-Dehydro-3-deoxy-D-arabino-heptonate 7-phosphate. Phosphoenolpyruvate + D-Erythrose 4-phosphate + H2O <=> 2-Dehydro-3-deoxy-D-arabino-heptonate 7-phosphate + Orthophosphate (R01826, EC 2.5.1.54). Catalysed by 3-deoxy-7-phosphoheptulonate synthase / chorismate mutase: aroA (BN389_16240).
2. 2-Dehydro-3-deoxy-D-arabino-heptonate 7-phosphate <=> 3-Dehydroquinate. 2-Dehydro-3-deoxy-D-arabino-heptonate 7-phosphate <=> 3-Dehydroquinate + Orthophosphate (R03083, EC 4.2.3.4). Catalysed by 3-dehydroquinate synthase: aroB (BN389_19520).
3. 3-Dehydroquinate <=> 3-Dehydroshikimate. 3-Dehydroquinate <=> 3-Dehydroshikimate + H2O (R03084, EC 4.2.1.10). Catalysed by 3-dehydroquinate dehydratase I: aroD (BN389_05300).
4. 3-Dehydroshikimate <=> Shikimate. Shikimate + NADP+ <=> 3-Dehydroshikimate + NADPH + H+ (R02413, EC 1.1.1.25). Catalysed by shikimate dehydrogenase: aroE_2 (BN389_15150).
5. Shikimate <=> Shikimate 3-phosphate. ATP + Shikimate <=> ADP + Shikimate 3-phosphate (R02412, EC 2.7.1.71). Catalysed by shikimate kinase: aroK (BN389_17760).
6. Shikimate 3-phosphate <=> 5-O-(1-Carboxyvinyl)-3-phosphoshikimate. Phosphoenolpyruvate + Shikimate 3-phosphate <=> Orthophosphate + 5-O-(1-Carboxyvinyl)-3-phosphoshikimate (R03460, EC 2.5.1.19). Catalysed by 3-phosphoshikimate 1-carboxyvinyltransferase: aroA_2 (BN389_19480).
7. 5-O-(1-Carboxyvinyl)-3-phosphoshikimate <=> Chorismate. 5-O-(1-Carboxyvinyl)-3-phosphoshikimate <=> Chorismate + Orthophosphate (R01714, EC 4.2.3.5). Catalysed by chorismate synthase: aroC (BN389_19530).

Tryptophan biosynthesis, chorismate => tryptophan (module M00023, complete in this genome):
1. Chorismate <=> Anthranilate. Chorismate + Ammonia <=> Anthranilate + Pyruvate + H2O (R00985, EC 4.1.3.27). Catalysed by anthranilate synthase component I: trpE (BN389_16560); anthranilate synthase component II: trpG (BN389_16550). Alternatively: Chorismate + L-Glutamine <=> Anthranilate + Pyruvate + L-Glutamate (R00986, EC 4.1.3.27). Catalysed by anthranilate synthase component I: trpE; anthranilate synthase component II: trpG.
2. Anthranilate <=> N-(5-Phospho-D-ribosyl)anthranilate. N-(5-Phospho-D-ribosyl)anthranilate + Diphosphate <=> Anthranilate + 5-Phospho-alpha-D-ribose 1-diphosphate (R01073, EC 2.4.2.18). Catalysed by anthranilate phosphoribosyltransferase: trpD (BN389_16540).
3. N-(5-Phospho-D-ribosyl)anthranilate <=> 1-(2-Carboxyphenylamino)-1-deoxy-D-ribulose 5-phosphate (R03509, EC 5.3.1.24). Catalysed by phosphoribosylanthranilate isomerase: trpF (BN389_16520).
4. 1-(2-Carboxyphenylamino)-1-deoxy-D-ribulose 5-phosphate <=> Indoleglycerol phosphate. 1-(2-Carboxyphenylamino)-1-deoxy-D-ribulose 5-phosphate <=> Indoleglycerol phosphate + CO2 + H2O (R03508, EC 4.1.1.48). Catalysed by indole-3-glycerol phosphate synthase: trpC (BN389_16530).
5. Indoleglycerol phosphate <=> L-Tryptophan. L-Serine + Indoleglycerol phosphate <=> L-Tryptophan + D-Glyceraldehyde 3-phosphate + H2O (R02722, EC 4.2.1.20). Catalysed by tryptophan synthase alpha chain: trpA (BN389_16500); tryptophan synthase beta chain: trpB (BN389_16510).

Threonine biosynthesis, aspartate => homoserine => threonine (module M00018, complete in this genome):
1. L-Aspartate <=> 4-Phospho-L-aspartate. ATP + L-Aspartate <=> ADP + 4-Phospho-L-aspartate (R00480, EC 2.7.2.4). Catalysed by aspartate kinase: lysC (BN389_12530), dapG (BN389_14620), yclM (BN389_23390).
2. 4-Phospho-L-aspartate <=> L-Aspartate 4-semialdehyde. L-Aspartate 4-semialdehyde + Orthophosphate + NADP+ <=> 4-Phospho-L-aspartate + NADPH + H+ (R02291, EC 1.2.1.11). Catalysed by aspartate-semialdehyde dehydrogenase: asd (BN389_14630).
3. L-Aspartate 4-semialdehyde <=> L-Homoserine. L-Homoserine + NAD+ <=> L-Aspartate 4-semialdehyde + NADH + H+ (R01773, EC 1.1.1.3). Catalysed by homoserine dehydrogenase: hom (BN389_25090). Alternatively: L-Homoserine + NADP+ <=> L-Aspartate 4-semialdehyde + NADPH + H+ (R01775, EC 1.1.1.3). Catalysed by homoserine dehydrogenase: hom.
4. L-Homoserine <=> O-Phospho-L-homoserine. ATP + L-Homoserine <=> ADP + O-Phospho-L-homoserine (R01771, EC 2.7.1.39). Catalysed by homoserine kinase: thrB (BN389_25070).
5. O-Phospho-L-homoserine <=> L-Threonine. O-Phospho-L-homoserine + H2O <=> L-Threonine + Orthophosphate (R01466, EC 4.2.3.1). Catalysed by threonine synthase: thrC (BN389_25080).

Pantothenate biosynthesis, valine/L-aspartate => pantothenate (module M00119, complete in this genome):
1. L-Valine <=> 3-Methyl-2-oxobutanoic acid. Reaction R01214 (ilvE), as in step 5 of module M00019.
2. 3-Methyl-2-oxobutanoic acid <=> 2-Dehydropantoate. 5,10-Methylenetetrahydrofolate + 3-Methyl-2-oxobutanoic acid + H2O <=> Tetrahydrofolate + 2-Dehydropantoate (R01226, EC 2.1.2.11). Catalysed by 3-methyl-2-oxobutanoate hydroxymethyltransferase: panB (BN389_19270).
3. 2-Dehydropantoate <=> (R)-Pantoate. (R)-Pantoate + NADP+ <=> 2-Dehydropantoate + NADPH + H+ (R02472, EC 1.1.1.169). Catalysed by 2-dehydropantoate 2-reductase: panE (BN389_20730).
4. New starting compound: L-Aspartate <=> beta-Alanine. L-Aspartate <=> beta-Alanine + CO2 (R00489, EC 4.1.1.11, 4.1.1.15). Catalysed by aspartate 1-decarboxylase: panD (BN389_19250); glutamate decarboxylase: gadB (BN389_23290), gadG (BN389_23960).
5. (R)-Pantoate + beta-Alanine <=> Pantothenate. ATP + (R)-Pantoate + beta-Alanine <=> AMP + Diphosphate + Pantothenate (R02473, EC 6.3.2.1). Catalysed by pantoate--beta-alanine ligase: panC (BN389_19260).

Leucine biosynthesis, 2-oxoisovalerate => 2-oxoisocaproate (module M00432, complete in this genome):
1. 3-Methyl-2-oxobutanoic acid + Acetyl-CoA <=> alpha-Isopropylmalate. alpha-Isopropylmalate + CoA <=> Acetyl-CoA + 3-Methyl-2-oxobutanoic acid + H2O (R01213, EC 2.3.3.13). Catalysed by 2-isopropylmalate synthase: leuA (BN389_20050).
2. alpha-Isopropylmalate <=> (2R,3S)-3-Isopropylmalate. alpha-Isopropylmalate <=> 2-Isopropylmaleate + H2O (R03968, EC 4.2.1.33). Catalysed by 3-isopropylmalate/(R)-2-methylmalate dehydratase large subunit: leuC (BN389_20070); 3-isopropylmalate/(R)-2-methylmalate dehydratase small subunit: leuD (BN389_20080). Then: (2R,3S)-3-Isopropylmalate <=> 2-Isopropylmaleate + H2O (R04001, EC 4.2.1.33). Catalysed by 3-isopropylmalate/(R)-2-methylmalate dehydratase large subunit: leuC; 3-isopropylmalate/(R)-2-methylmalate dehydratase small subunit: leuD.
3. (2R,3S)-3-Isopropylmalate => 4-Methyl-2-oxopentanoate. (2R,3S)-3-Isopropylmalate + NAD+ <=> (2S)-2-Isopropyl-3-oxosuccinate + NADH + H+ (R04426, EC 1.1.1.85). Catalysed by 3-isopropylmalate dehydrogenase: leuB (BN389_20060). Then: 4-Methyl-2-oxopentanoate + CO2 <=> (2S)-2-Isopropyl-3-oxosuccinate (R01652). Non-enzymatic.

C10-C20 isoprenoid biosynthesis, bacteria (module M00364, complete in this genome):
1. Dimethylallyl diphosphate + Isopentenyl diphosphate <=> Geranyl diphosphate. Dimethylallyl diphosphate + Isopentenyl diphosphate <=> Diphosphate + Geranyl diphosphate (R01658, EC 2.5.1.1). Catalysed by geranylgeranyl diphosphate synthase, type II: BN389_13870.
2. Geranyl diphosphate + Isopentenyl diphosphate <=> trans,trans-Farnesyl diphosphate. Geranyl diphosphate + Isopentenyl diphosphate <=> Diphosphate + trans,trans-Farnesyl diphosphate (R02003, EC 2.5.1.10). Catalysed by geranylgeranyl diphosphate synthase, type II: BN389_13870.
3. trans,trans-Farnesyl diphosphate + Isopentenyl diphosphate <=> Geranylgeranyl diphosphate. trans,trans-Farnesyl diphosphate + Isopentenyl diphosphate <=> Diphosphate + Geranylgeranyl diphosphate (R02061, EC 2.5.1.29). Catalysed by geranylgeranyl diphosphate synthase, type II: BN389_13870.

Cysteine biosynthesis, serine => cysteine (module M00021, complete in this genome):
1. L-Serine <=> O-Acetyl-L-serine. L-Serine + Acetyl-CoA <=> O-Acetyl-L-serine + CoA (R00586, EC 2.3.1.30). Catalysed by serine O-acetyltransferase: cysE (BN389_02530).
2. O-Acetyl-L-serine + Hydrogen sulfide <=> L-Cysteine. O-Acetyl-L-serine + Hydrogen sulfide <=> L-Cysteine + Acetate (R00897, EC 2.5.1.47). Catalysed by cysteine synthase: cysK (BN389_02370).

Histidine biosynthesis, PRPP => histidine (module M00026, partly present):
1. 5-Phospho-alpha-D-ribose 1-diphosphate <=> 1-(5-Phospho-D-ribosyl)-ATP. 1-(5-Phospho-D-ribosyl)-ATP + Diphosphate <=> ATP + 5-Phospho-alpha-D-ribose 1-diphosphate (R01071, EC 2.4.2.17). Catalysed by ATP phosphoribosyltransferase regulatory subunit: hisZ (BN389_06050).
2. 1-(5-Phospho-D-ribosyl)-ATP <=> Phosphoribosyl-AMP. 1-(5-Phospho-D-ribosyl)-ATP + H2O <=> Phosphoribosyl-AMP + Diphosphate (R04035, EC 3.6.1.31). Catalysed by phosphoribosyl-ATP pyrophosphohydrolase: hisE (BN389_05980).
3. Phosphoribosyl-AMP <=> 5-(5-Phospho-D-ribosylaminoformimino)-1-(5-phosphoribosyl)-imidazole-4-carboxamide. Phosphoribosyl-AMP + H2O <=> 5-(5-Phospho-D-ribosylaminoformimino)-1-(5-phosphoribosyl)-imidazole-4-carboxamide (R04037, EC 3.5.4.19). Catalysed by phosphoribosyl-AMP cyclohydrolase: hisI (BN389_05990).
4. 5-(5-Phospho-D-ribosylaminoformimino)-1-(5-phosphoribosyl)-imidazole-4-carboxamide <=> N-(5'-Phospho-D-1'-ribulosylformimino)-5-amino-1-(5''-phospho-D-ribosyl)-4-imidazolecarboxamide (R04640, EC 5.3.1.16). Catalysed by phosphoribosylformimino-5-aminoimidazole carboxamide ribotide isomerase: hisA (BN389_06010).
5. N-(5'-Phospho-D-1'-ribulosylformimino)-5-amino-1-(5''-phospho-D-ribosyl)-4-imidazolecarboxamide <=> D-erythro-1-(Imidazol-4-yl)glycerol 3-phosphate. N-(5'-Phospho-D-1'-ribulosylformimino)-5-amino-1-(5''-phospho-D-ribosyl)-4-imidazolecarboxamide + L-Glutamine <=> D-erythro-1-(Imidazol-4-yl)glycerol 3-phosphate + 1-(5'-Phosphoribosyl)-5-amino-4-imidazolecarboxamide + L-Glutamate (R04558, EC 4.3.2.10). Catalysed by imidazole glycerol-phosphate synthase subunit HisF: hisF (BN389_06000); imidazole glycerol-phosphate synthase subunit HisH: hisH (BN389_06020).
6. D-erythro-1-(Imidazol-4-yl)glycerol 3-phosphate <=> 3-(Imidazol-4-yl)-2-oxopropyl phosphate. D-erythro-1-(Imidazol-4-yl)glycerol 3-phosphate <=> 3-(Imidazol-4-yl)-2-oxopropyl phosphate + H2O (R03457, EC 4.2.1.19). Catalysed by imidazoleglycerol-phosphate dehydratase: hisB (BN389_06030).
7. 3-(Imidazol-4-yl)-2-oxopropyl phosphate <=> L-Histidinol phosphate. L-Histidinol phosphate + 2-Oxoglutarate <=> 3-(Imidazol-4-yl)-2-oxopropyl phosphate + L-Glutamate (R03243, EC 2.6.1.9). Catalysed by histidinol-phosphate aminotransferase: hisC (BN389_19500).
8. L-Histidinol phosphate <=> L-Histidinol. L-Histidinol phosphate + H2O <=> L-Histidinol + Orthophosphate (R03013, EC 3.1.3.15). Catalysed by histidinol-phosphatase (PHP family): hisK (BN389_06060).
9. L-Histidinol <=> L-Histidinal. L-Histidinol + NAD+ <=> L-Histidinal + NADH + H+ (R03012, EC 1.1.1.23). Catalysed by histidinol dehydrogenase: hisD (BN389_06040).
10. L-Histidinal <=> L-Histidine. L-Histidinal + H2O + NAD+ <=> L-Histidine + NADH + H+ (R01163, EC 1.1.1.23). Catalysed by histidinol dehydrogenase: hisD.

Heme biosynthesis, plants and bacteria, glutamate => heme (module M00121, partly present):
1. L-Glutamate <=> L-Glutamyl-tRNA(Glu). Reaction R05578. No gene is listed for this step.
2. L-Glutamyl-tRNA(Glu) <=> (S)-4-Amino-5-oxopentanoate. L-Glutamyl-tRNA(Glu) + NADPH + H+ <=> (S)-4-Amino-5-oxopentanoate + tRNA(Glu) + NADP+ (R04109, EC 1.2.1.70). Catalysed by glutamyl-tRNA reductase: hemA (BN389_15820).
3. (S)-4-Amino-5-oxopentanoate <=> 5-Aminolevulinate. 5-Aminolevulinate <=> (S)-4-Amino-5-oxopentanoate (R02272, EC 5.4.3.8). Catalysed by glutamate-1-semialdehyde 2,1-aminomutase: hemL1 (BN389_15780), hemL2 (BN389_17130).
4. 5-Aminolevulinate <=> Porphobilinogen. 2 5-Aminolevulinate <=> Porphobilinogen + 2 H2O (R00036, EC 4.2.1.24). Catalysed by porphobilinogen synthase: hemB (BN389_15790).
5. Porphobilinogen <=> Hydroxymethylbilane. 4 Porphobilinogen + H2O <=> Hydroxymethylbilane + 4 Ammonia (R00084, EC 2.5.1.61). Catalysed by hydroxymethylbilane synthase: hemC (BN389_15810).
6. Hydroxymethylbilane <=> Uroporphyrinogen III. Hydroxymethylbilane <=> Uroporphyrinogen III + H2O (R03165, EC 4.2.1.75). Catalysed by uroporphyrinogen-III synthase: hemD_2 (BN389_15800); uroporphyrinogen III methyltransferase / synthase: hemD (BN389_12190).
7. Uroporphyrinogen III <=> Coproporphyrinogen III. Uroporphyrinogen III <=> Coproporphyrinogen III + 4 CO2 (R03197, EC 4.1.1.37). Catalysed by uroporphyrinogen decarboxylase: hemE (BN389_22450).
8. Coproporphyrinogen III <=> Protoporphyrinogen IX. Coproporphyrinogen III + 2 S-Adenosyl-L-methionine <=> Protoporphyrinogen IX + 2 CO2 + 2 L-Methionine + 2 5'-Deoxyadenosine (R06895, EC 1.3.98.3). Catalysed by oxygen-independent coproporphyrinogen III oxidase: hemN (BN389_15010).
9. Protoporphyrinogen IX <=> Protoporphyrin. Protoporphyrinogen IX + 3 Oxygen <=> Protoporphyrin + 3 Hydrogen peroxide (R03222, EC 1.3.3.4). Catalysed by protoporphyrinogen/coproporphyrinogen III oxidase: hemY (BN389_09130).
10. Protoporphyrin <=> Heme. Protoporphyrin + Fe2+ <=> Heme + 2 H+ (R00310, EC 4.98.1.1). Catalysed by protoporphyrin/coproporphyrin ferrochelatase: hemH (BN389_22440).

Lysine biosynthesis, DAP aminotransferase pathway, aspartate => lysine (module M00527, partly present):
1. L-Aspartate <=> 4-Phospho-L-aspartate. Reaction R00480 (lysC, dapG, yclM), as in step 1 of module M00018.
2. 4-Phospho-L-aspartate <=> L-Aspartate 4-semialdehyde. Reaction R02291 (asd), as in step 2 of module M00018.
3. L-Aspartate 4-semialdehyde <=> (2S,4S)-4-Hydroxy-2,3,4,5-tetrahydrodipicolinate. L-Aspartate 4-semialdehyde + Pyruvate <=> (2S,4S)-4-Hydroxy-2,3,4,5-tetrahydrodipicolinate + H2O (R10147, EC 4.3.3.7). Catalysed by 4-hydroxy-tetrahydrodipicolinate synthase: dapA (BN389_14610).
4. (2S,4S)-4-Hydroxy-2,3,4,5-tetrahydrodipicolinate <=> 2,3,4,5-Tetrahydrodipicolinate. 2,3,4,5-Tetrahydrodipicolinate + NAD+ + H2O <=> (2S,4S)-4-Hydroxy-2,3,4,5-tetrahydrodipicolinate + NADH + H+ (R04198, EC 1.17.1.8). Catalysed by 4-hydroxy-tetrahydrodipicolinate reductase: dapB (BN389_19320). Alternatively: 2,3,4,5-Tetrahydrodipicolinate + NADP+ + H2O <=> (2S,4S)-4-Hydroxy-2,3,4,5-tetrahydrodipicolinate + NADPH + H+ (R04199, EC 1.17.1.8). Catalysed by 4-hydroxy-tetrahydrodipicolinate reductase: dapB.
5. 2,3,4,5-Tetrahydrodipicolinate <=> LL-2,6-Diaminoheptanedioate. Reaction R07613. No gene is listed for this step.
6. LL-2,6-Diaminoheptanedioate <=> meso-2,6-Diaminoheptanedioate (R02735, EC 5.1.1.7). Catalysed by diaminopimelate epimerase: dapF (BN389_20380).
7. meso-2,6-Diaminoheptanedioate <=> L-Lysine. meso-2,6-Diaminoheptanedioate <=> L-Lysine + CO2 (R00451, EC 4.1.1.20). Catalysed by diaminopimelate decarboxylase: lysA (BN389_19770).

Siroheme biosynthesis, glutamyl-tRNA => siroheme (module M00846, partly present):
1. L-Glutamyl-tRNA(Glu) <=> (S)-4-Amino-5-oxopentanoate. Reaction R04109 (hemA), as in step 2 of module M00121.
2. (S)-4-Amino-5-oxopentanoate <=> 5-Aminolevulinate. Reaction R02272 (hemL1, hemL2), as in step 3 of module M00121.
3. 5-Aminolevulinate <=> Porphobilinogen. Reaction R00036 (hemB), as in step 4 of module M00121.
4. Porphobilinogen <=> Hydroxymethylbilane. Reaction R00084 (hemC), as in step 5 of module M00121.
5. Hydroxymethylbilane <=> Uroporphyrinogen III. Reaction R03165 (hemD_2, hemD), as in step 6 of module M00121.
6. Uroporphyrinogen III <=> Precorrin 2. 2 S-Adenosyl-L-methionine + Uroporphyrinogen III <=> 2 S-Adenosyl-L-homocysteine + Precorrin 2 (R03194, EC 2.1.1.107). Catalysed by uroporphyrinogen III methyltransferase / synthase: hemD.
7. Precorrin 2 <=> Sirohydrochlorin. Precorrin 2 + NAD+ <=> Sirohydrochlorin + NADH + H+ (R03947, EC 1.3.1.76). Catalysed by precorrin-2 dehydrogenase: BN389_11600.
8. Sirohydrochlorin <=> Siroheme. Reaction R02864. No gene is listed for this step.

C5 isoprenoid biosynthesis, mevalonate pathway (module M00095, partly present):
1. Acetyl-CoA <=> Acetoacetyl-CoA. 2 Acetyl-CoA <=> CoA + Acetoacetyl-CoA (R00238, EC 2.3.1.9). Catalysed by acetyl-CoA C-acetyltransferase: thlA (BN389_14400).
2. Acetoacetyl-CoA + Acetyl-CoA <=> (S)-3-Hydroxy-3-methylglutaryl-CoA. (S)-3-Hydroxy-3-methylglutaryl-CoA + CoA <=> Acetyl-CoA + H2O + Acetoacetyl-CoA (R01978, EC 2.3.3.10). Catalysed by hydroxymethylglutaryl-CoA synthase: mvaS (BN389_14410).
3. (S)-3-Hydroxy-3-methylglutaryl-CoA <=> (R)-Mevalonate. Reaction R02082. No gene is listed for this step.
4. (R)-Mevalonate <=> (R)-5-Phosphomevalonate. ATP + (R)-Mevalonate <=> ADP + (R)-5-Phosphomevalonate (R02245, EC 2.7.1.36). Catalysed by mevalonate kinase: BN389_00110.
5. (R)-5-Phosphomevalonate <=> (R)-5-Diphosphomevalonate. ATP + (R)-5-Phosphomevalonate <=> ADP + (R)-5-Diphosphomevalonate (R03245, EC 2.7.4.2). Catalysed by phosphomevalonate kinase: BN389_00130.
6. (R)-5-Diphosphomevalonate <=> Isopentenyl diphosphate. ATP + (R)-5-Diphosphomevalonate <=> ADP + Orthophosphate + Isopentenyl diphosphate + CO2 (R01121, EC 4.1.1.33). Catalysed by diphosphomevalonate decarboxylase: MVD1 (BN389_00120).
7. Isopentenyl diphosphate <=> Dimethylallyl diphosphate. Reaction R01123 (fni), as in step 8 of module M00096.

Ornithine-ammonia cycle (module M00978, partly present):
1. Ammonia <=> L-Glutamine. ATP + L-Glutamate + Ammonia <=> ADP + Orthophosphate + L-Glutamine (R00253, EC 6.3.1.2). Catalysed by glutamine synthetase: glnA (BN389_13230).
2. L-Glutamine <=> Carbamoyl phosphate. 2 ATP + L-Glutamine + HCO3- + H2O <=> 2 ADP + Orthophosphate + L-Glutamate + Carbamoyl phosphate (R00575, EC 6.3.5.5). Catalysed by carbamoyl-phosphate synthase large subunit: carB (BN389_18600); carbamoyl-phosphate synthase small subunit: carA (BN389_18610).
3. Carbamoyl phosphate <=> L-Citrulline. Carbamoyl phosphate + L-Ornithine <=> Orthophosphate + L-Citrulline (R01398, EC 2.1.3.3). Catalysed by ornithine carbamoyltransferase: argF (BN389_16120).
4. L-Citrulline <=> N-(L-Arginino)succinate. ATP + L-Citrulline + L-Aspartate <=> AMP + Diphosphate + N-(L-Arginino)succinate (R01954, EC 6.3.4.5). Catalysed by argininosuccinate synthase: argG (BN389_21190).
5. N-(L-Arginino)succinate <=> L-Arginine. N-(L-Arginino)succinate <=> Fumarate + L-Arginine (R01086, EC 4.3.2.1). Catalysed by argininosuccinate lyase: argH (BN389_21200).
6. L-Arginine <=> CO2 + Ammonia. Reaction R13308. No gene is listed for this step.

Phenylalanine biosynthesis, chorismate => phenylpyruvate => phenylalanine (module M00024, partly present):
1. Chorismate <=> Prephenate (R01715, EC 5.4.99.5). Catalysed by chorismate mutase: aroH (BN389_19510); 3-deoxy-7-phosphoheptulonate synthase / chorismate mutase: aroA.
2. Prephenate <=> Phenylpyruvate. Prephenate <=> Phenylpyruvate + H2O + CO2 (R01373, EC 4.2.1.51). Catalysed by prephenate dehydratase: pheA (BN389_15610).
3. Phenylpyruvate <=> L-Phenylalanine. L-Phenylalanine + 2-Oxoglutarate <=> Phenylpyruvate + L-Glutamate (R00694, EC 2.6.1.1, 2.6.1.9). Catalysed by aspartate aminotransferase: BN389_19220; histidinol-phosphate aminotransferase: hisC.

Further reactions:
15-cis-Phytoene <=> all-trans-Phytofluene. 15-cis-Phytoene + Acceptor <=> all-trans-Phytofluene + Reduced acceptor (R09692, EC 1.3.99.28, 1.3.99.29, 1.3.99.31). Catalysed by phytoene desaturase: BN389_10310.
all-trans-Phytofluene <=> all-trans-zeta-Carotene. all-trans-Phytofluene + Acceptor <=> all-trans-zeta-Carotene + Reduced acceptor (R04787, EC 1.3.99.28, 1.3.99.29, 1.3.99.31). Catalysed by phytoene desaturase: BN389_10310.
all-trans-zeta-Carotene <=> all-trans-Neurosporene. all-trans-zeta-Carotene + Reduced acceptor + Oxygen <=> all-trans-Neurosporene + 2 H2O + Acceptor (R04798, EC 1.3.99.26, 1.3.99.28, 1.3.99.31). Catalysed by phytoene desaturase: BN389_10310.
all-trans-Neurosporene <=> Lycopene. all-trans-Neurosporene + Reduced acceptor + Oxygen <=> Lycopene + Acceptor + 2 H2O (R04800, EC 1.3.99.26, 1.3.99.31). Catalysed by phytoene desaturase: BN389_10310.
(S)-3-Hydroxy-3-methylglutaryl-CoA <=> (R)-Mevalonate. (R)-Mevalonate + CoA + 2 NAD+ <=> (S)-3-Hydroxy-3-methylglutaryl-CoA + 2 NADH + 2 H+ (R02081, EC 1.1.1.88). Catalysed by hydroxymethylglutaryl-CoA reductase: mvaA (BN389_08550).
Hydrogen peroxide <=> Oxygen. 2 Hydrogen peroxide <=> Oxygen + 2 H2O (R00009, EC 1.11.1.6). Catalysed by catalase: kat (BN389_27650).
Glycine <=> L-Serine. 5,10-Methylenetetrahydrofolate + Glycine + H2O <=> Tetrahydrofolate + L-Serine (R00945, EC 2.1.2.1). Catalysed by glycine hydroxymethyltransferase: glyA (BN389_25010).
Glycine <=> Ammonia. Glycine + Tetrahydrofolate + NAD+ <=> 5,10-Methylenetetrahydrofolate + Ammonia + CO2 + NADH + H+ (R01221, EC 1.4.1.27). Catalysed by glycine cleavage system P protein (glycine dehydrogenase) subunit 1: gcvPA (BN389_13730); glycine cleavage system P protein (glycine dehydrogenase) subunit 2: gcvPB (BN389_13740); dihydrolipoyl dehydrogenase: pdhD (BN389_10870), bfmBC (BN389_13950); glycine cleavage system T protein (aminomethyltransferase): gcvT (BN389_13720); glycine cleavage system H protein: gcvH (BN389_23880).
5-Amino-6-(5'-phospho-D-ribitylamino)uracil <=> 5-Amino-6-(1-D-ribitylamino)uracil. 5-Amino-6-(5'-phospho-D-ribitylamino)uracil + H2O <=> 5-Amino-6-(1-D-ribitylamino)uracil + Orthophosphate (R07280, EC 3.1.3.104). Catalysed by 5-amino-6-(5-phospho-D-ribitylamino)uracil phosphatase: yitU_2 (BN389_22930).
Riboflavin <=> FMN. ATP + Riboflavin <=> ADP + FMN (R00549, EC 2.7.1.26). Catalysed by riboflavin kinase / FMN adenylyltransferase: ribC (BN389_13530).
FMN <=> FAD. ATP + FMN <=> Diphosphate + FAD (R00161, EC 2.7.7.2). Catalysed by riboflavin kinase / FMN adenylyltransferase: ribC.
2-Methoxy-6-all-trans-polyprenyl-1,4-benzoquinol <=> 5-Methoxy-2-methyl-3-(all-trans-polyprenyl)benzene-1,4-diol. S-Adenosyl-L-methionine + 2-Methoxy-6-all-trans-polyprenyl-1,4-benzoquinol <=> S-Adenosyl-L-homocysteine + 5-Methoxy-2-methyl-3-(all-trans-polyprenyl)benzene-1,4-diol (R09737, EC 2.1.1.201). Catalysed by demethylmenaquinone methyltransferase / 2-methoxy-6-polyprenyl-1,4-benzoquinol methylase: ubiE_2.
D-Fructose 6-phosphate <=> D-Mannose 6-phosphate. D-Mannose 6-phosphate <=> D-Fructose 6-phosphate (R00772, EC 5.3.1.8). Catalysed by mannose-6-phosphate isomerase: yvyI (BN389_21410).
D-Mannose 6-phosphate <=> D-Mannose 1-phosphate (R01818, EC 5.4.2.8). Catalysed by phosphomannomutase: pgcA (BN389_08930).
Anthraniloyl-CoA <=> 2-Methylquinolin-4-ol. Anthraniloyl-CoA + 2 Malonyl-CoA <=> 2-Methylquinolin-4-ol + 3 CO2 + 3 CoA (R12049, EC 2.3.1.-). Catalysed by acyl carrier protein: acpP (BN389_18320).
Indoleglycerol phosphate <=> Indole. Indoleglycerol phosphate <=> Indole + D-Glyceraldehyde 3-phosphate (R02340, EC 4.2.1.20). Catalysed by tryptophan synthase alpha chain: trpA; tryptophan synthase beta chain: trpB.
L-Methionine <=> S-Adenosyl-L-methionine. Orthophosphate + Diphosphate + S-Adenosyl-L-methionine <=> ATP + L-Methionine + H2O (R00177, EC 2.5.1.6). Catalysed by S-adenosylmethionine synthetase: metK (BN389_16920).
Acetyl-CoA + Oxaloacetate <=> Citrate. Citrate + CoA <=> Acetyl-CoA + H2O + Oxaloacetate (R00351, EC 2.3.3.1, 2.3.3.5). Catalysed by citrate synthase: citZ (BN389_15920).
Citrate <=> cis-Aconitate. Citrate <=> cis-Aconitate + H2O (R01325, EC 4.2.1.3). Catalysed by aconitate hydratase: citB (BN389_16650).
cis-Aconitate <=> Isocitrate. Isocitrate <=> cis-Aconitate + H2O (R01900, EC 4.2.1.3). Catalysed by aconitate hydratase: citB.
Fe-coproporphyrin III <=> Heme. Fe-coproporphyrin III + 2 Hydrogen peroxide <=> Heme + 2 CO2 + 4 H2O (R11522, EC 1.3.98.5). Catalysed by hydrogen peroxide-dependent heme synthase: BN389_21440.
L-Arogenate <=> L-Phenylalanine. L-Arogenate <=> L-Phenylalanine + H2O + CO2 (R00691, EC 4.2.1.51). Catalysed by prephenate dehydratase: pheA.
L-Glutamate + L-Cysteine => gamma-L-Glutamyl-L-cysteine. ATP + L-Glutamate + L-Cysteine <=> ADP + Orthophosphate + gamma-L-Glutamyl-L-cysteine (R00894, EC 6.3.2.2). Catalysed by glutamate---cysteine ligase: gshAB (BN389_27480).
trans,trans-Farnesyl diphosphate <=> di-trans,poly-cis-Undecaprenyl diphosphate. trans,trans-Farnesyl diphosphate + 8 Isopentenyl diphosphate <=> di-trans,poly-cis-Undecaprenyl diphosphate + 8 Diphosphate (R06447, EC 2.5.1.31). Catalysed by undecaprenyl diphosphate synthase: uppS (BN389_13390).
trans,trans-Farnesyl diphosphate <=> all-trans-Heptaprenyl diphosphate. trans,trans-Farnesyl diphosphate + 4 Isopentenyl diphosphate <=> all-trans-Heptaprenyl diphosphate + 4 Diphosphate (R09247, EC 2.5.1.30). Catalysed by heptaprenyl diphosphate synthase component 1: BN389_19570; heptaprenyl diphosphate synthase component 2: hepT (BN389_19550).
Acyl-carrier protein + Malonyl-CoA <=> Malonyl-[acyl-carrier protein]. Malonyl-CoA + Acyl-carrier protein <=> CoA + Malonyl-[acyl-carrier protein] (R01626, EC 2.3.1.39). Catalysed by [acyl-carrier-protein] S-malonyltransferase: fabD (BN389_18340).
Acetyl-CoA <=> Malonyl-CoA. ATP + Acetyl-CoA + HCO3- <=> ADP + Orthophosphate + Malonyl-CoA (R00742, EC 6.4.1.2). Catalysed by acetyl-CoA carboxylase, biotin carboxylase subunit: accC1 (BN389_13810); acetyl-CoA carboxylase carboxyl transferase subunit alpha: accA (BN389_15970); acetyl-CoA carboxylase carboxyl transferase subunit beta: accD (BN389_15980); acetyl-CoA carboxylase biotin carboxyl carrier protein: accB (BN389_13800).
